Intracellular demand in an organism or community that the file does not name
Subsystem of iSynCJ816-glu (hongzhonglu/AlphaGEM), a genome-scale metabolic model of an organism or community that the file does not name. It holds 3 reactions.
The model file names no subsystems; reactions are grouped by the subsystem or pathway that their identifiers have in BiGG, VMH, KEGG or MetaCyc, so a group may be only a fragment of its pathway.

Boundary reactions, cytosol, leaves the system: 5-Methylthio-5-deoxy-D-ribulose 1-phosphate; Cyanophycin (multi-Larginyl-poli [L--aspartic acid]) polimer (n+2); DNA 5-methylcytosine.